# Lysine degradation - Haemophilus influenzae Rd KW20 (serotype d)
KEGG pathway hin00310
Organism: Haemophilus influenzae Rd KW20 (serotype d) (Prokaryotes > Bacteria > other Gammaproteobacteria > Haemophilus)
Projected from a reference pathway through KEGG orthologs, so not all of it need apply to this organism.
Class: Metabolism > Amino acid metabolism

Reactions:
Acetoacetyl-CoA => Acetyl-CoA. 2 Acetyl-CoA <=> CoA + Acetoacetyl-CoA (R00238, EC 2.3.1.9). Catalysed by acetyl-CoA C-acetyltransferase: HI_0771.
[Dihydrolipoyllysine-residue succinyltransferase] S-glutaryldihydrolipoyllysine => Glutaryl-CoA. Glutaryl-CoA + Enzyme N6-(dihydrolipoyl)lysine <=> CoA + [Dihydrolipoyllysine-residue succinyltransferase] S-glutaryldihydrolipoyllysine (R02571, EC 2.3.1.61). Catalysed by 2-oxoglutarate dehydrogenase E2 component (dihydrolipoamide succinyltransferase): HI_1661.
Enzyme N6-(dihydrolipoyl)lysine => Enzyme N6-(lipoyl)lysine. Enzyme N6-(dihydrolipoyl)lysine + NAD+ <=> Enzyme N6-(lipoyl)lysine + NADH + H+ (R07618, EC 1.8.1.4). Catalysed by dihydrolipoyl dehydrogenase: HI_1231.
Acetoacetate + Butanoyl-CoA => Acetoacetyl-CoA. Butanoyl-CoA + Acetoacetate <=> Butanoic acid + Acetoacetyl-CoA (R01365, EC 2.8.3.9). Catalysed by acetate CoA/acetoacetate CoA-transferase alpha subunit: HI_0774; acetate CoA/acetoacetate CoA-transferase beta subunit: HI_0773.
